One subsystem of AGORA2 Escherichia coli DEC9B, a genome-scale metabolic model of Escherichia coli DEC9B, version 2.01: 20 reactions and 17 genes.

reaction | equation | compartment | EC | gene rule | PMID
1-deoxy-D-xylulose 5-phosphate synthase | Glyceraldehyde 3-phosphate + H+ + Pyruvate => CO2 + 1-deoxy-D-xylulose 5-phosphate | cytosol | 4.1.3.37 | BD08_RS21770 or WP_000006806.1 | -
1-deoxy-D-xylulose reductoisomerase, reversible | 1-deoxy-D-xylulose 5-phosphate + H+ + NADPH <=> 2-C-methyl-D-erythritol 4-phosphate + NADP+ | cytosol | 1.1.1.267 | BD08_RS23125 or WP_000811923.1 | -
2-C-methyl-D-erythritol 4-phosphate cytidylyltransferase | 2-C-methyl-D-erythritol 4-phosphate + CTP + H+ => 4-(cytidine 5-diphospho)-2-C-methyl-D-erythritol + Diphosphate | cytosol | 2.7.7.60 | BD08_RS09050 or WP_000246138.1 | -
4-(cytidine 5-diphospho)-2-C-methyl-D-erythritol kinase | 4-(cytidine 5-diphospho)-2-C-methyl-D-erythritol + ATP => 2-phospho-4-(cytidine 5-diphospho)-2-C-methyl-D-erythritol + ADP + H+ | cytosol | 2.7.1.148 | BD08_RS18035 | -
2-C-methyl-D-erythritol 2,4-cyclodiphosphate synthase | 2-phospho-4-(cytidine 5-diphospho)-2-C-methyl-D-erythritol => 2-C-methyl-D-erythritol 2,4-cyclodiphosphate + CMP | cytosol | 4.6.1.12 | WP_001219242.1 or BD08_RS09055 | -
2C-methyl-D-erythritol 2,4 cyclodiphosphate dehydratase | 2-C-methyl-D-erythritol 2,4-cyclodiphosphate + NADH => 1-hydroxy-2-methyl-2-(E)-butenyl 4-diphosphate + H2O + NAD+ | cytosol | 1.17.7.1 | BD08_RS10355 | -
1-hydroxy-2-methyl-2-(E)-butenyl 4-diphosphate reductase (dmpp) | 1-hydroxy-2-methyl-2-(E)-butenyl 4-diphosphate + H+ + NADH => Dimethylallyl diphosphate + H2O + NAD+ | cytosol | 1.17.1.2 | WP_001166395.1 or BD08_RS00200 | -
Dimethylallyl-diphosphate:aspulvinone-E dimethylallyltransferase | Aspulvinone E + 2 Dimethylallyl diphosphate <=> Aspulvinone H + 2 Diphosphate | cytosol | - | BD08_RS02300 | -
4-hydroxy-3-methylbut-2-enyl diphosphate reductase (NADP), reversible | 1-hydroxy-2-methyl-2-(E)-butenyl 4-diphosphate + H+ + NADPH <=> Dimethylallyl diphosphate + H2O + NADP+ | cytosol | 1.17.1.2 | WP_001166395.1 or BD08_RS00200 | -
dimethylallyl-diphosphate:leachianone-G 2-dimethylallyltransferase | Dimethylallyl diphosphate + Leachianone G <=> Diphosphate + Sophoraflavanone G | cytosol | - | BD08_RS01440 | -
dimethylallyl-diphosphate:naringenin 8-dimethylallyltransferase | Dimethylallyl diphosphate + Naringenin <=> Flavaprenin + Diphosphate | cytosol | - | BD08_RS04835 | -
1-hydroxy-2-methyl-2-(E)-butenyl 4-diphosphate reductase (ipdp) | 1-hydroxy-2-methyl-2-(E)-butenyl 4-diphosphate + H+ + NADH => H2O + Isopentenyl diphosphate + NAD+ | cytosol | 1.17.1.2 | WP_001166395.1 or BD08_RS00200 | -
geranylgeranyltranstransferase | 2-trans,6-trans,10-trans-geranylgeranyl diphosphate(3-) + Isopentenyl diphosphate => all-trans-Pentaprenyl diphosphate + Diphosphate | cytosol | 2.5.1.81 | BD08_RS06580 | -
trans-pentaprenyltranstransferase | Isopentenyl diphosphate + all-trans-Pentaprenyl diphosphate => all-trans-Hexaprenyl diphosphate + Diphosphate | cytosol | 2.5.1.90 | BD08_RS06580 | -
trans-hexaprenyltranstransferase | all-trans-Hexaprenyl diphosphate + Isopentenyl diphosphate => all-trans-Heptaprenyl diphosphate + Diphosphate | cytosol | 2.5.1.30 | BD08_RS06580 | -
all-trans-Heptaprenyltransferase | all-trans-Heptaprenyl diphosphate + Isopentenyl diphosphate => all-trans-Octaprenyl diphosphate + Diphosphate | cytosol | 2.5.1.90 | BD08_RS06580 | -
prenyl transferase | Farnesyl diphosphate + 4 Isopentenyl diphosphate => all-trans-Heptaprenyl diphosphate + 4 Diphosphate | cytosol | 2.5.1.30 | - | -
isopentenyl-diphosphateNAD(P)+ oxidoreductase | 1-hydroxy-2-methyl-2-(E)-butenyl 4-diphosphate + H+ + NADPH => H2O + Isopentenyl diphosphate + NADP+ | cytosol | 1.17.1.2 | WP_001166395.1 or BD08_RS00200 | -
S-prenyl-L-cysteine:oxygen oxidoreductase | H2O + O2 + Prenyl-L-cysteine => L-cysteine + Hydrogen peroxide + Prenal | cytosol | - | WP_001295196.1 | -
solanesyl-diphosphate:4-hydroxybenzoate nonaprenyltransferase | 4-hydroxybenzoate + all-trans-Nonaprenyl diphosphate; solanesyl diphosphate <=> Nonaprenyl-4-hydroxybenzoate + Diphosphate | cytosol | - | BD08_RS02300 | -

Subsystem: Terpenoid backbone biosynthesis